Pathway: Nucleotide metabolism - Cytobacillus sp. BC1816
KEGG pathway cyx01232
Organism: Cytobacillus sp. BC1816 (Prokaryotes > Bacteria > Bacilli > Cytobacillus)
Derived from the reference map by orthology, which does not show that the pathway is active here.
Only part of this genome's gene assignments is listed here.
Class: Pathway map

Reactions:
dTMP => dTDP. ATP + dTMP <=> ADP + dTDP (R02094, EC 2.7.4.9). Catalysed by dTMP kinase: tmk (ACR42H_00195).
N6-(1,2-Dicarboxyethyl)-AMP => AMP. N6-(1,2-Dicarboxyethyl)-AMP <=> Fumarate + AMP (R01083, EC 4.3.2.2). Catalysed by adenylosuccinate lyase: purB (ACR42H_01835).
Xanthosine 5'-phosphate => GMP. ATP + Xanthosine 5'-phosphate + Ammonia <=> AMP + Diphosphate + GMP (R01230, EC 6.3.5.2). Catalysed by GMP synthase (glutamine-hydrolysing): guaA (ACR42H_01775).
Xanthosine 5'-phosphate => GMP. ATP + Xanthosine 5'-phosphate + L-Glutamine + H2O <=> AMP + Diphosphate + GMP + L-Glutamate (R01231, EC 6.3.5.2). Catalysed by GMP synthase (glutamine-hydrolysing): guaA.
UMP <=> UDP. ATP + UMP <=> ADP + UDP (R00158, EC 2.7.4.22). Catalysed by uridylate kinase: pyrH (ACR42H_09840).
Hypoxanthine => IMP. IMP + Diphosphate <=> Hypoxanthine + 5-Phospho-alpha-D-ribose 1-diphosphate (R01132, EC 2.4.2.8). Catalysed by hypoxanthine phosphoribosyltransferase: hpt (ACR42H_00405).
GMP => IMP. IMP + Ammonia + NADP+ <=> GMP + NADPH + H+ (R01134, EC 1.7.1.7). Catalysed by GMP reductase: guaC (ACR42H_10750).
Guanine => GMP. GMP + Diphosphate <=> Guanine + 5-Phospho-alpha-D-ribose 1-diphosphate (R01229, EC 2.4.2.8). Catalysed by hypoxanthine phosphoribosyltransferase: hpt.
Uracil => UMP. UMP + Diphosphate <=> Uracil + 5-Phospho-alpha-D-ribose 1-diphosphate (R00966, EC 2.4.2.9). Catalysed by uracil phosphoribosyltransferase: upp (ACR42H_25765).
Uridine => UMP. ATP + Uridine <=> ADP + UMP (R00964, EC 2.7.1.48). Catalysed by uridine kinase: udk (ACR42H_20960).
Uridine => UMP. GTP + Uridine <=> GDP + UMP (R00968, EC 2.7.1.48). Catalysed by uridine kinase: udk.
Cytidine => CMP. ATP + Cytidine <=> ADP + CMP (R00513, EC 2.7.1.48). Catalysed by uridine kinase: udk.
Cytidine => CMP. GTP + Cytidine <=> GDP + CMP (R00517, EC 2.7.1.48). Catalysed by uridine kinase: udk.
dUMP => dUDP. ATP + dUMP <=> ADP + dUDP (R02098, EC 2.7.4.9). Catalysed by dTMP kinase: tmk.
Xanthine => Xanthosine 5'-phosphate. Xanthosine 5'-phosphate + Diphosphate <=> Xanthine + 5-Phospho-alpha-D-ribose 1-diphosphate (R02142, EC 2.4.2.8). Catalysed by hypoxanthine phosphoribosyltransferase: hpt.

Modules complete in this genome:
Adenine ribonucleotide biosynthesis, IMP => ADP,ATP (M00049)
